One subsystem of 1304.0 (lanl/friendlyNets), a genome-scale metabolic model of Streptococcus salivarius: 6 reactions and 6 genes.
The model file names no subsystems; reactions are grouped by the subsystem or pathway that their identifiers have in BiGG, VMH, KEGG or MetaCyc, so a group may be only a fragment of its pathway.

1. dTTP:alpha-D-glucose-1-phosphate thymidylyltransferase, EC 2.7.7.24
   Glucose-1-phosphate + TTP -> PPi + dTDPglucose  (cytosol)
   Genes: WP_038675772.1

2. dTDPglucose 4,6-hydro-lyase, EC 4.2.1.46
   dTDPglucose -> H2O + dTDP-4-oxo-6-deoxy-D-glucose  (cytosol)
   Genes: WP_038675774.1

3. dTDP-4-dehydro-6-deoxy-D-glucose 3,5-epimerase, EC 5.1.3.13
   dTDP-4-oxo-6-deoxy-D-glucose <-> dTDP-4-oxo-L-rhamnose  (cytosol)
   Genes: WP_022495791.1

4. dTDP-6-deoxy-L-mannose:NADP+ 4-oxidoreductase, EC 1.1.1.133
   dTDP-rhamnose + NADP <-> NADPH + H+ + dTDP-4-oxo-L-rhamnose  (cytosol)
   Genes: WP_038676546.1

5. 1D-myo-Inositol 3-phosphate phosphohydrolase, EC 3.1.3.25
   Inositol 3-phosphate + H2O -> Phosphate + L-Inositol  (cytosol)
   Genes: WP_038676027.1

6. ATP:D-glucose 6-phosphotransferase, EC 2.7.1.1, 2.7.1.2
   ATP + D-Glucose -> ADP + H+ + D-glucose-6-phosphate  (cytosol)
   Genes: WP_002884020.1

Subsystem: Streptomycin biosynthesis